One subsystem of AGORA2 Streptococcus pneumoniae MNZ14, a genome-scale metabolic model of Streptococcus pneumoniae MNZ14, version 2.01: 9 reactions and 12 genes.

1. tRNA uracil 4-sulfurtransferase
   Adenylyl-[ThiS protein] + S-sulfanylcysteine-[IscS protein] + NADPH <-> AMP + HS-[IscS protein] + NADP+ + Thiocarboxy-[ThiS protein]  (cytosol)
   Genes: 1315308.3.416_15.peg

2. thiazole phosphate synthesis
   ATP + L-cysteine + 1-deoxy-D-xylulose 5-phosphate + L-tyrosine -> 4-Hydroxy-benzyl alcohol + 4-Methyl-5-(2-phosphoethyl)-thiazole + L-alanine + AMP + CO2 + H2O + H+ + Diphosphate  (cytosol)
   Genes: unknown gene and SP4UMMC_RS0110770 and unknown genes

3. thiamine-phosphate diphosphorylase, EC 2.5.1.3
   2-Methyl-4-amino-5-hydroxymethylpyrimidine diphosphate + 4-Methyl-5-(2-phosphoethyl)-thiazole + H+ -> Diphosphate + Thiamin monophosphate  (cytosol)
   Genes: SP4UMMC_RS0109265 or SP4UMMC_RS0109300

4. Thiamine-phosphate diphosphorylase
   2-Methyl-4-amino-5-hydroxymethylpyrimidine diphosphate + 4-Methyl-5-[2-(phosphonooxy)ethyl]-1,3-thiazole-2-carboxylate + 2 H+ <-> CO2 + Diphosphate + Thiamin monophosphate  (cytosol)
   Genes: 1315308.3.1846_5.peg or 1315308.3.1853_5.peg

5. Thiamin Pyrophosphokinase (Ec 2.7.6.2)
   ATP + Thiamin -> AMP + H+ + Thiamine diphosphate  (cytosol)
   Genes: SP4UMMC_RS0100170

6. thiaminase, EC 3.5.99.2
   H2O + Thiamin -> 4-Amino-5-hydroxymethyl-2-methylpyrimidine + 4-Methyl-5-(2-hydroxyethyl)-thiazole + H+  (cytosol)
   Genes: SP4UMMC_RS0109285

7. hydroxymethylpyrimidine kinase (ATP), EC 2.7.1.49
   4-Amino-5-hydroxymethyl-2-methylpyrimidine + ATP -> 4-Amino-2-methyl-5-phosphomethylpyrimidine + ADP + H+  (cytosol)
   Genes: SP4UMMC_RS0109305

8. phosphomethylpyrimidine kinase, EC 2.7.4.7
   4-Amino-2-methyl-5-phosphomethylpyrimidine + ATP -> 2-Methyl-4-amino-5-hydroxymethylpyrimidine diphosphate + ADP  (cytosol)
   Genes: 1315308.3.1854_18.peg

9. hydroxyethylthiazole kinase, EC 2.7.1.50
   4-Methyl-5-(2-hydroxyethyl)-thiazole + ATP -> 4-Methyl-5-(2-phosphoethyl)-thiazole + ADP + H+  (cytosol)
   Genes: SP4UMMC_RS0109295 or SP4UMMC_RS0109260

Genes: SP4UMMC_RS0109295, SP4UMMC_RS0109260, SP4UMMC_RS0109305, 1315308.3.1854_18.peg, 1315308.3.416_15.peg, SP4UMMC_RS0110770, SP4UMMC_RS0100170, SP4UMMC_RS0109285, SP4UMMC_RS0109265, SP4UMMC_RS0109300, 1315308.3.1846_5.peg, 1315308.3.1853_5.peg

Subsystem: Thiamine metabolism